# Metabolic pathways - Polymorphum gilvum (part 3 of 9)
KEGG pathway pgv01100
Organism: Polymorphum gilvum (Prokaryotes > Bacteria > Alphaproteobacteria > Polymorphum)
Projected from a reference pathway through KEGG orthologs, so not all of it need apply to this organism.

Glycine cleavage system (module M00621, complete in this genome)
(4) From the substrate of step 2: Glycine + Tetrahydrofolate <=> Ammonia + 5,10-Methylenetetrahydrofolate. Glycine + Tetrahydrofolate + NAD+ <=> 5,10-Methylenetetrahydrofolate + Ammonia + CO2 + NADH + H+ (R01221, EC 1.4.1.27). Catalysed by glycine cleavage system P protein (glycine dehydrogenase) subunit 1: SL003B_3376; glycine cleavage system P protein (glycine dehydrogenase) subunit 2: SL003B_3375; dihydrolipoyl dehydrogenase: SL003B_2318, SL003B_4229; glycine cleavage system T protein (aminomethyltransferase): SL003B_3379; glycine cleavage system H protein: gcvH (SL003B_3378).

Leucine biosynthesis, 2-oxoisovalerate => 2-oxoisocaproate (module M00432, complete in this genome)
(1) 3-Methyl-2-oxobutanoic acid + Acetyl-CoA <=> alpha-Isopropylmalate. alpha-Isopropylmalate + CoA <=> Acetyl-CoA + 3-Methyl-2-oxobutanoic acid + H2O (R01213, EC 2.3.3.13). Catalysed by 2-isopropylmalate synthase: SL003B_1389, leuA1 (SL003B_2736).
(2) alpha-Isopropylmalate => (2R,3S)-3-Isopropylmalate. alpha-Isopropylmalate <=> 2-Isopropylmaleate + H2O (R03968, EC 4.2.1.33). Catalysed by 3-isopropylmalate/(R)-2-methylmalate dehydratase large subunit: leuC (SL003B_0090), SL003B_3833; 3-isopropylmalate/(R)-2-methylmalate dehydratase small subunit: leuD (SL003B_0153), leuD (SL003B_3832). Then: (2R,3S)-3-Isopropylmalate <=> 2-Isopropylmaleate + H2O (R04001, EC 4.2.1.33). Catalysed by 3-isopropylmalate/(R)-2-methylmalate dehydratase large subunit: leuC, SL003B_3833; 3-isopropylmalate/(R)-2-methylmalate dehydratase small subunit: leuD.
(3) (2R,3S)-3-Isopropylmalate <=> 4-Methyl-2-oxopentanoate. (2R,3S)-3-Isopropylmalate + NAD+ <=> (2S)-2-Isopropyl-3-oxosuccinate + NADH + H+ (R04426, EC 1.1.1.85). Catalysed by 3-isopropylmalate dehydrogenase: leuB (SL003B_0365). Then: 4-Methyl-2-oxopentanoate + CO2 <=> (2S)-2-Isopropyl-3-oxosuccinate (R01652). Non-enzymatic.

Fatty acid biosynthesis, initiation (module M00082, complete in this genome)
(1) Acetyl-CoA <=> Malonyl-CoA. ATP + Acetyl-CoA + HCO3- <=> ADP + Orthophosphate + Malonyl-CoA (R00742, EC 6.4.1.2). Catalysed by acetyl-CoA carboxylase, biotin carboxylase subunit: accC (SL003B_0723), SL003B_2043; acetyl-CoA carboxylase carboxyl transferase subunit alpha: SL003B_0336; acetyl-CoA carboxylase carboxyl transferase subunit beta: SL003B_0049; acetyl-CoA carboxylase biotin carboxyl carrier protein: SL003B_0722, SL003B_2044.
(2) Malonyl-CoA <=> Malonyl-[acyl-carrier protein]. Malonyl-CoA + Acyl-carrier protein <=> CoA + Malonyl-[acyl-carrier protein] (R01626, EC 2.3.1.39). Catalysed by [acyl-carrier-protein] S-malonyltransferase: SL003B_2405.
(3) From the substrate of step 1: Acetyl-CoA <=> Acetyl-[acyl-carrier protein]. Reaction R01624. No gene is listed for this step.
(4) Acetyl-[acyl-carrier protein] + Malonyl-[acyl-carrier protein] <=> Acetoacetyl-[acp]. Reaction R04355 (fabB, SL003B_2402), as in step 1 of module M00083.
* Alternative to steps 3-4: Acetyl-CoA + Malonyl-[acyl-carrier protein] <=> Acetoacetyl-[acp]. Acetyl-CoA + Malonyl-[acyl-carrier protein] <=> Acetoacetyl-[acp] + CoA + CO2 (R10707, EC 2.3.1.180). Catalysed by 3-oxoacyl-[acyl-carrier-protein] synthase III: SL003B_1929.

Lipoic acid biosynthesis, plants and bacteria, octanoyl-ACP => dihydrolipoyl-E2/H (module M00881, complete in this genome)
(1) Octanoyl-[acp] <=> [Lipoyl-carrier protein E2]-N6-octanoyl-L-lysine. Octanoyl-[acp] + Lipoyl-carrier protein E2 <=> [Lipoyl-carrier protein E2]-N6-octanoyl-L-lysine + Acyl-carrier protein (R12427, EC 2.3.1.181). Catalysed by lipoyl(octanoyl) transferase: SL003B_1797.
(2) [Lipoyl-carrier protein E2]-N6-octanoyl-L-lysine <=> Enzyme N6-(dihydrolipoyl)lysine. [Lipoyl-carrier protein E2]-N6-octanoyl-L-lysine + [Fe-S] cluster scaffold protein carrying a [4Fe-4S]2+ cluster + 2 S-Adenosyl-L-methionine + 2 Reduced [2Fe-2S] ferredoxin + 8 H+ <=> Enzyme N6-(dihydrolipoyl)lysine + [Fe-S] cluster scaffold protein + 2 Hydrogen sulfide + 4 Fe2+ + 2 L-Methionine + 2 5'-Deoxyadenosine + 2 Oxidized [2Fe-2S] ferredoxin (R12423, EC 2.8.1.8). Catalysed by lipoyl synthase: SL003B_2315.
(3) From the substrate of step 1: Octanoyl-[acp] <=> [Glycine cleavage system H]-N6-octanoyl-L-lysine. Octanoyl-[acp] + Glycine cleavage system H <=> [Glycine cleavage system H]-N6-octanoyl-L-lysine + Acyl-carrier protein (R12428, EC 2.3.1.181). Catalysed by lipoyl(octanoyl) transferase: SL003B_1797.
(4) [Glycine cleavage system H]-N6-octanoyl-L-lysine <=> Dihydrolipoylprotein. [Glycine cleavage system H]-N6-octanoyl-L-lysine + [Fe-S] cluster scaffold protein carrying a [4Fe-4S]2+ cluster + 2 S-Adenosyl-L-methionine + 2 Reduced [2Fe-2S] ferredoxin + 8 H+ <=> Dihydrolipoylprotein + [Fe-S] cluster scaffold protein + 2 Hydrogen sulfide + 4 Fe2+ + 2 L-Methionine + 2 5'-Deoxyadenosine + 2 Oxidized [2Fe-2S] ferredoxin (R12424, EC 2.8.1.8). Catalysed by lipoyl synthase: SL003B_2315.

Thiamine salvage pathway, HMP/HET => TMP (module M00899, complete in this genome)
(1) 5-(2-Hydroxyethyl)-4-methylthiazole <=> 4-Methyl-5-(2-phosphooxyethyl)thiazole. ATP + 5-(2-Hydroxyethyl)-4-methylthiazole <=> ADP + 4-Methyl-5-(2-phosphooxyethyl)thiazole (R04448, EC 2.7.1.50). Catalysed by hydroxyethylthiazole kinase: SL003B_1478.
(2) New starting compound: 4-Amino-5-hydroxymethyl-2-methylpyrimidine <=> 4-Amino-2-methyl-5-(phosphooxymethyl)pyrimidine. ATP + 4-Amino-5-hydroxymethyl-2-methylpyrimidine <=> ADP + 4-Amino-2-methyl-5-(phosphooxymethyl)pyrimidine (R03471, EC 2.7.1.49). Catalysed by hydroxymethylpyrimidine/phosphomethylpyrimidine kinase: SL003B_1479.
(3) 4-Amino-2-methyl-5-(phosphooxymethyl)pyrimidine <=> 4-Amino-5-hydroxymethyl-2-methylpyrimidine diphosphate. ATP + 4-Amino-2-methyl-5-(phosphooxymethyl)pyrimidine <=> ADP + 4-Amino-5-hydroxymethyl-2-methylpyrimidine diphosphate (R04509, EC 2.7.4.7). Catalysed by hydroxymethylpyrimidine/phosphomethylpyrimidine kinase: SL003B_1479.
(4) 4-Amino-5-hydroxymethyl-2-methylpyrimidine diphosphate + 4-Methyl-5-(2-phosphooxyethyl)thiazole <=> Thiamin monophosphate. 4-Amino-5-hydroxymethyl-2-methylpyrimidine diphosphate + 4-Methyl-5-(2-phosphooxyethyl)thiazole <=> Diphosphate + Thiamin monophosphate (R03223, EC 2.5.1.3). Catalysed by thiamine-phosphate pyrophosphorylase: SL003B_0903, thiE (SL003B_1814).

Serine biosynthesis, glycerate-3P => serine (module M00020, complete in this genome)
(1) 3-Phospho-D-glycerate <=> 3-Phosphonooxypyruvate. 3-Phospho-D-glycerate + NAD+ <=> 3-Phosphonooxypyruvate + NADH + H+ (R01513, EC 1.1.1.95). Catalysed by D-3-phosphoglycerate dehydrogenase / 2-oxoglutarate reductase: SL003B_0545, SL003B_0932, SL003B_1403.
(2) 3-Phosphonooxypyruvate <=> O-Phospho-L-serine. O-Phospho-L-serine + 2-Oxoglutarate <=> 3-Phosphonooxypyruvate + L-Glutamate (R04173, EC 2.6.1.52). Catalysed by phosphoserine aminotransferase: SL003B_0931.
(3) O-Phospho-L-serine <=> L-Serine. O-Phospho-L-serine + H2O <=> L-Serine + Orthophosphate (R00582, EC 3.1.3.3). Catalysed by phosphoserine phosphatase: SL003B_1386.

Proline biosynthesis, glutamate => proline (module M00015, complete in this genome)
(1) L-Glutamate <=> L-Glutamyl 5-phosphate. ATP + L-Glutamate <=> ADP + L-Glutamyl 5-phosphate (R00239, EC 2.7.2.11). Catalysed by glutamate 5-kinase: SL003B_4149.
(2) L-Glutamyl 5-phosphate <=> L-Glutamate 5-semialdehyde. L-Glutamate 5-semialdehyde + Orthophosphate + NADP+ <=> L-Glutamyl 5-phosphate + NADPH + H+ (R03313, EC 1.2.1.41). Catalysed by glutamate-5-semialdehyde dehydrogenase: proA (SL003B_4150).
(3) L-Glutamate 5-semialdehyde <=> (S)-1-Pyrroline-5-carboxylate. L-Glutamate 5-semialdehyde <=> (S)-1-Pyrroline-5-carboxylate + H2O (R03314). Non-enzymatic.
(4) (S)-1-Pyrroline-5-carboxylate <=> L-Proline. L-Proline + NADP+ <=> (S)-1-Pyrroline-5-carboxylate + NADPH + H+ (R01251, EC 1.5.1.2). Catalysed by pyrroline-5-carboxylate reductase: proC (SL003B_1199).

Propanoyl-CoA metabolism, propanoyl-CoA => succinyl-CoA (module M00741, complete in this genome)
(1) Propanoyl-CoA <=> (S)-Methylmalonyl-CoA. ATP + Propanoyl-CoA + HCO3- <=> ADP + Orthophosphate + (S)-Methylmalonyl-CoA (R01859, EC 6.4.1.3). Catalysed by propionyl-CoA carboxylase alpha subunit: SL003B_1787; propionyl-CoA carboxylase beta subunit: SL003B_1782.
(2) (S)-Methylmalonyl-CoA <=> (R)-Methylmalonyl-CoA. (R)-Methylmalonyl-CoA <=> (S)-Methylmalonyl-CoA (R02765, EC 5.1.99.1). Catalysed by methylmalonyl-CoA/ethylmalonyl-CoA epimerase: SL003B_2085.
(3) (R)-Methylmalonyl-CoA <=> Succinyl-CoA (R00833, EC 5.4.99.2). Catalysed by methylmalonyl-CoA mutase: SL003B_2981, mutA (SL003B_2982).

UDP-Glc biosynthesis, Glc => UDP-Glc (module M00549, complete in this genome)
(1) alpha-D-Glucose <=> alpha-D-Glucose 6-phosphate. ATP + alpha-D-Glucose <=> ADP + alpha-D-Glucose 6-phosphate (R01786, EC 2.7.1.2). Catalysed by glucokinase: glk (SL003B_3698).
(2) alpha-D-Glucose 6-phosphate <=> D-Glucose 1-phosphate. D-Glucose 1-phosphate <=> alpha-D-Glucose 6-phosphate (R00959, EC 5.4.2.2). Catalysed by phosphomannomutase / phosphoglucomutase: SL003B_3676.
(3) D-Glucose 1-phosphate <=> UDP-glucose. UTP + D-Glucose 1-phosphate <=> Diphosphate + UDP-glucose (R00289, EC 2.7.7.9). Catalysed by UTP--glucose-1-phosphate uridylyltransferase: SL003B_2229.

Betaine biosynthesis, choline => betaine (module M00555, complete in this genome)
(1) Choline <=> Betaine aldehyde. Choline + Acceptor <=> Betaine aldehyde + Reduced acceptor (R01025, EC 1.1.99.1). Catalysed by choline dehydrogenase: SL003B_3570.
(2) Betaine aldehyde <=> Betaine. Betaine aldehyde + NAD+ + H2O <=> Betaine + NADH + 2 H+ (R02565, EC 1.2.1.8). Catalysed by betaine-aldehyde dehydrogenase: betB (SL003B_1116), SL003B_3571. Alternatively: Betaine aldehyde + NADP+ + H2O <=> Betaine + NADPH + 2 H+ (R02566, EC 1.2.1.8). Catalysed by betaine-aldehyde dehydrogenase: betB, SL003B_3571.

Phosphatidylcholine (PC) biosynthesis, PE => PC (module M00091, complete in this genome)
(1) Phosphatidylethanolamine <=> Phosphatidyl-N-methylethanolamine. S-Adenosyl-L-methionine + Phosphatidylethanolamine <=> S-Adenosyl-L-homocysteine + Phosphatidyl-N-methylethanolamine (R02056, EC 2.1.1.17). Catalysed by phosphatidylethanolamine/phosphatidyl-N-methylethanolamine N-methyltransferase: SL003B_4324.
(2) Phosphatidyl-N-methylethanolamine <=> Phosphatidyl-N-dimethylethanolamine. S-Adenosyl-L-methionine + Phosphatidyl-N-methylethanolamine <=> S-Adenosyl-L-homocysteine + Phosphatidyl-N-dimethylethanolamine (R03424, EC 2.1.1.71). Catalysed by phosphatidylethanolamine/phosphatidyl-N-methylethanolamine N-methyltransferase: SL003B_4324.
(3) Phosphatidyl-N-dimethylethanolamine <=> Phosphatidylcholine. S-Adenosyl-L-methionine + Phosphatidyl-N-dimethylethanolamine <=> S-Adenosyl-L-homocysteine + Phosphatidylcholine (R01320, EC 2.1.1.71). Catalysed by phosphatidylethanolamine/phosphatidyl-N-methylethanolamine N-methyltransferase: SL003B_4324.

Phosphatidylethanolamine (PE) biosynthesis, PA => PS => PE (module M00093, complete in this genome)
(1) Phosphatidate <=> CDP-diacylglycerol. CTP + Phosphatidate <=> Diphosphate + CDP-diacylglycerol (R01799, EC 2.7.7.41). Catalysed by phosphatidate cytidylyltransferase: SL003B_2098.
(2) CDP-diacylglycerol <=> Phosphatidylserine. CDP-diacylglycerol + L-Serine <=> CMP + Phosphatidylserine (R01800, EC 2.7.8.8). Catalysed by CDP-diacylglycerol---serine O-phosphatidyltransferase: SL003B_2729.
(3) Phosphatidylserine <=> Phosphatidylethanolamine. Phosphatidylserine <=> Phosphatidylethanolamine + CO2 (R02055, EC 4.1.1.65). Catalysed by phosphatidylserine decarboxylase: psd (SL003B_2730).

Arginine biosynthesis, ornithine => arginine (module M00844, complete in this genome)
(1) Carbamoyl phosphate + L-Ornithine <=> L-Citrulline. Carbamoyl phosphate + L-Ornithine <=> Orthophosphate + L-Citrulline (R01398, EC 2.1.3.3). Catalysed by ornithine carbamoyltransferase: argF (SL003B_3272).
(2) L-Citrulline + L-Aspartate <=> N-(L-Arginino)succinate. ATP + L-Citrulline + L-Aspartate <=> AMP + Diphosphate + N-(L-Arginino)succinate (R01954, EC 6.3.4.5). Catalysed by argininosuccinate synthase: argG (SL003B_0229).
(3) N-(L-Arginino)succinate <=> L-Arginine + Fumarate. N-(L-Arginino)succinate <=> Fumarate + L-Arginine (R01086, EC 4.3.2.1). Catalysed by argininosuccinate lyase: SL003B_0124.

GDP-Man biosynthesis, Fru-6P => GDP-Man (module M01000, complete in this genome)
(1) D-Fructose 6-phosphate <=> D-Mannose 6-phosphate. D-Mannose 6-phosphate <=> D-Fructose 6-phosphate (R00772, EC 5.3.1.8). Catalysed by mannose-1-phosphate guanylyltransferase / mannose-6-phosphate isomerase: SL003B_0746; mannose-6-phosphate isomerase: SL003B_2793.
(2) D-Mannose 6-phosphate <=> D-Mannose 1-phosphate (R01818, EC 5.4.2.8). Catalysed by phosphomannomutase / phosphoglucomutase: SL003B_3676.
(3) D-Mannose 1-phosphate <=> GDP-mannose. GTP + D-Mannose 1-phosphate <=> Diphosphate + GDP-mannose (R00885, EC 2.7.7.13). Catalysed by mannose-1-phosphate guanylyltransferase / mannose-6-phosphate isomerase: SL003B_0746.

GDP-D-Rha biosynthesis, GDP-Man => GDP-D-Rha (module M01018, complete in this genome)
(1) GDP-mannose <=> GDP-4-dehydro-6-deoxy-D-mannose. GDP-mannose <=> GDP-4-dehydro-6-deoxy-D-mannose + H2O (R00888, EC 4.2.1.47). Catalysed by GDPmannose 4,6-dehydratase: SL003B_2555.
(2) GDP-4-dehydro-6-deoxy-D-mannose <=> GDP-6-deoxy-D-mannose. GDP-6-deoxy-D-mannose + NAD+ <=> GDP-4-dehydro-6-deoxy-D-mannose + NADH + H+ (R03397, EC 1.1.1.281). Catalysed by GDP-4-dehydro-6-deoxy-D-mannose reductase: SL003B_2556. Alternatively: GDP-6-deoxy-D-mannose + NADP+ <=> GDP-4-dehydro-6-deoxy-D-mannose + NADPH + H+ (R03399, EC 1.1.1.281). Catalysed by GDP-4-dehydro-6-deoxy-D-mannose reductase: SL003B_2556.

Cysteine biosynthesis, serine => cysteine (module M00021, complete in this genome)
(1) L-Serine <=> O-Acetyl-L-serine. L-Serine + Acetyl-CoA <=> O-Acetyl-L-serine + CoA (R00586, EC 2.3.1.30). Catalysed by serine O-acetyltransferase: cysE (SL003B_1629).
(2) O-Acetyl-L-serine + Hydrogen sulfide <=> L-Cysteine. O-Acetyl-L-serine + Hydrogen sulfide <=> L-Cysteine + Acetate (R00897, EC 2.5.1.47). Catalysed by cysteine synthase: cysK1 (SL003B_0045), SL003B_2014.

C10-C20 isoprenoid biosynthesis, bacteria (module M00364, complete in this genome)
(1) Dimethylallyl diphosphate + Isopentenyl diphosphate <=> Geranyl diphosphate. Dimethylallyl diphosphate + Isopentenyl diphosphate <=> Diphosphate + Geranyl diphosphate (R01658, EC 2.5.1.1). Catalysed by farnesyl diphosphate synthase: SL003B_0210.
(2) Geranyl diphosphate + Isopentenyl diphosphate <=> trans,trans-Farnesyl diphosphate. Geranyl diphosphate + Isopentenyl diphosphate <=> Diphosphate + trans,trans-Farnesyl diphosphate (R02003, EC 2.5.1.10). Catalysed by farnesyl diphosphate synthase: SL003B_0210.
(3) trans,trans-Farnesyl diphosphate + Isopentenyl diphosphate <=> Geranylgeranyl diphosphate. Reaction R02061. No gene is listed for this step.

Glutathione biosynthesis, glutamate => glutathione (module M00118, complete in this genome)
(1) L-Glutamate <=> gamma-L-Glutamyl-L-cysteine. ATP + L-Glutamate + L-Cysteine <=> ADP + Orthophosphate + gamma-L-Glutamyl-L-cysteine (R00894, EC 6.3.2.2). Catalysed by glutamate---cysteine ligase: SL003B_3490.
(2) gamma-L-Glutamyl-L-cysteine <=> Glutathione. ATP + gamma-L-Glutamyl-L-cysteine + Glycine <=> ADP + Orthophosphate + Glutathione (R00497, EC 6.3.2.3). Catalysed by glutathione synthase: SL003B_0036.

Phosphate acetyltransferase-acetate kinase pathway, acetyl-CoA => acetate (module M00579, complete in this genome)
(1) Acetyl-CoA <=> Acetyl phosphate. Acetyl-CoA + Orthophosphate <=> CoA + Acetyl phosphate (R00230, EC 2.3.1.8). Catalysed by phosphate acetyltransferase: SL003B_0619.
(2) Acetyl phosphate <=> Acetate. ATP + Acetate <=> ADP + Acetyl phosphate (R00315, EC 2.7.2.1). Catalysed by acetate kinase: ackA (SL003B_0618), tdcD (SL003B_3671).

CAM (Crassulacean acid metabolism), light (module M00169, complete in this genome)
(1) (S)-Malate <=> Pyruvate + CO2. (S)-Malate + NADP+ <=> Pyruvate + CO2 + NADPH + H+ (R00216, EC 1.1.1.40). Catalysed by malate dehydrogenase (oxaloacetate-decarboxylating)(NADP+): SL003B_0054, SL003B_3351.
(2) Pyruvate <=> Phosphoenolpyruvate. ATP + Pyruvate + Orthophosphate <=> AMP + Phosphoenolpyruvate + Diphosphate (R00206, EC 2.7.9.1). Catalysed by pyruvate, orthophosphate dikinase: ppdK (SL003B_1612).

Proline degradation, proline => glutamate (module M00970, complete in this genome)
(1) L-Proline <=> (S)-1-Pyrroline-5-carboxylate. L-Proline + Quinone <=> (S)-1-Pyrroline-5-carboxylate + Hydroquinone (R01253, EC 1.5.5.2). Catalysed by RHH-type transcriptional regulator, proline utilization regulon repressor / proline dehydrogenase / delta 1-pyrroline-5-carboxylate dehydrogenase: SL003B_3701.
(2) (S)-1-Pyrroline-5-carboxylate <=> L-Glutamate 5-semialdehyde. L-Glutamate 5-semialdehyde <=> (S)-1-Pyrroline-5-carboxylate + H2O (R03314). Non-enzymatic.
(3) L-Glutamate 5-semialdehyde <=> L-Glutamate. L-Glutamate 5-semialdehyde + NADP+ + H2O <=> L-Glutamate + NADPH + H+ (R13148, EC 1.2.1.88). Catalysed by RHH-type transcriptional regulator, proline utilization regulon repressor / proline dehydrogenase / delta 1-pyrroline-5-carboxylate dehydrogenase: SL003B_3701.

UDP-GlcA/GalA biosynthesis, UDP-Glc => UDP-GlcA => UDP-GalA (module M00999, complete in this genome)
(1) UDP-glucose <=> UDP-glucuronate. UDP-glucose + H2O + 2 NAD+ <=> UDP-glucuronate + 2 NADH + 2 H+ (R00286, EC 1.1.1.22). Catalysed by UDPglucose 6-dehydrogenase: SL003B_2231.
(2) UDP-glucuronate <=> UDP-D-galacturonate (R01385, EC 5.1.3.6). Catalysed by UDP-glucuronate 4-epimerase: SL003B_0745.

beta-Oxidation (module M00087, partly present)
(1) Palmitoyl-CoA <=> trans-Hexadec-2-enoyl-CoA. Palmitoyl-CoA + FAD <=> trans-Hexadec-2-enoyl-CoA + FADH2 (R01279, EC 1.3.8.7, 1.3.8.8). Catalysed by acyl-CoA dehydrogenase: SL003B_0529, SL003B_1859, SL003B_3921, acd; long-chain-acyl-CoA dehydrogenase: SL003B_3242.
(2) trans-Hexadec-2-enoyl-CoA <=> (S)-3-Hydroxyhexadecanoyl-CoA. (S)-3-Hydroxyhexadecanoyl-CoA <=> trans-Hexadec-2-enoyl-CoA + H2O (R04738, EC 4.2.1.17). Catalysed by enoyl-CoA hydratase: SL003B_4332; 3-hydroxyacyl-CoA dehydrogenase / enoyl-CoA hydratase / 3-hydroxybutyryl-CoA epimerase: SL003B_2514, fadB (SL003B_3245).
(3) (S)-3-Hydroxyhexadecanoyl-CoA <=> 3-Oxopalmitoyl-CoA. (S)-3-Hydroxyhexadecanoyl-CoA + NAD+ <=> 3-Oxopalmitoyl-CoA + NADH + H+ (R04737, EC 1.1.1.35). Catalysed by 3-hydroxyacyl-CoA dehydrogenase / enoyl-CoA hydratase / 3-hydroxybutyryl-CoA epimerase: SL003B_2514, fadB; 3-hydroxyacyl-CoA dehydrogenase: SL003B_3161.
(4) 3-Oxopalmitoyl-CoA <=> Tetradecanoyl-CoA + Acetyl-CoA. Reaction R03991. No gene is listed for this step.
(5) Tetradecanoyl-CoA <=> trans-Tetradec-2-enoyl-CoA. Tetradecanoyl-CoA + FAD <=> trans-Tetradec-2-enoyl-CoA + FADH2 (R03990, EC 1.3.8.7, 1.3.8.8). Catalysed by acyl-CoA dehydrogenase: SL003B_0529, SL003B_1859, SL003B_3921, acd; long-chain-acyl-CoA dehydrogenase: SL003B_3242.
(6) trans-Tetradec-2-enoyl-CoA <=> (S)-3-Hydroxytetradecanoyl-CoA. (S)-3-Hydroxytetradecanoyl-CoA <=> trans-Tetradec-2-enoyl-CoA + H2O (R04740, EC 4.2.1.17). Catalysed by enoyl-CoA hydratase: SL003B_4332; 3-hydroxyacyl-CoA dehydrogenase / enoyl-CoA hydratase / 3-hydroxybutyryl-CoA epimerase: SL003B_2514, fadB.
(7) (S)-3-Hydroxytetradecanoyl-CoA <=> 3-Oxotetradecanoyl-CoA. (S)-3-Hydroxytetradecanoyl-CoA + NAD+ <=> 3-Oxotetradecanoyl-CoA + NADH (R04739, EC 1.1.1.35). Catalysed by 3-hydroxyacyl-CoA dehydrogenase / enoyl-CoA hydratase / 3-hydroxybutyryl-CoA epimerase: SL003B_2514, fadB; 3-hydroxyacyl-CoA dehydrogenase: SL003B_3161.
(8) 3-Oxotetradecanoyl-CoA <=> Lauroyl-CoA + Acetyl-CoA. Reaction R03858. No gene is listed for this step.
(9) Lauroyl-CoA <=> 2-trans-Dodecenoyl-CoA. Lauroyl-CoA + FAD <=> 2-trans-Dodecenoyl-CoA + FADH2 (R03857, EC 1.3.8.7, 1.3.8.8). Catalysed by acyl-CoA dehydrogenase: SL003B_0529, SL003B_1859, SL003B_3921, acd; long-chain-acyl-CoA dehydrogenase: SL003B_3242.
(10) 2-trans-Dodecenoyl-CoA <=> (S)-3-Hydroxydodecanoyl-CoA. (S)-3-Hydroxydodecanoyl-CoA <=> 2-trans-Dodecenoyl-CoA + H2O (R04170, EC 4.2.1.17). Catalysed by enoyl-CoA hydratase: SL003B_4332; 3-hydroxyacyl-CoA dehydrogenase / enoyl-CoA hydratase / 3-hydroxybutyryl-CoA epimerase: SL003B_2514, fadB.
(11) (S)-3-Hydroxydodecanoyl-CoA <=> 3-Oxododecanoyl-CoA. (S)-3-Hydroxydodecanoyl-CoA + NAD+ <=> 3-Oxododecanoyl-CoA + NADH + H+ (R04741, EC 1.1.1.35). Catalysed by 3-hydroxyacyl-CoA dehydrogenase / enoyl-CoA hydratase / 3-hydroxybutyryl-CoA epimerase: SL003B_2514, fadB; 3-hydroxyacyl-CoA dehydrogenase: SL003B_3161.
(12) 3-Oxododecanoyl-CoA <=> Decanoyl-CoA + Acetyl-CoA. Reaction R04742. No gene is listed for this step.
(13) Decanoyl-CoA <=> trans-Dec-2-enoyl-CoA. Decanoyl-CoA + FAD <=> trans-Dec-2-enoyl-CoA + FADH2 (R04754, EC 1.3.8.7, 1.3.8.8). Catalysed by acyl-CoA dehydrogenase: SL003B_0529, SL003B_1859, SL003B_3921, acd; long-chain-acyl-CoA dehydrogenase: SL003B_3242.
(14) trans-Dec-2-enoyl-CoA <=> (S)-Hydroxydecanoyl-CoA. (S)-Hydroxydecanoyl-CoA <=> trans-Dec-2-enoyl-CoA + H2O (R04744, EC 4.2.1.17). Catalysed by enoyl-CoA hydratase: SL003B_4332; 3-hydroxyacyl-CoA dehydrogenase / enoyl-CoA hydratase / 3-hydroxybutyryl-CoA epimerase: SL003B_2514, fadB.
(15) (S)-Hydroxydecanoyl-CoA <=> 3-Oxodecanoyl-CoA. (S)-Hydroxydecanoyl-CoA + NAD+ <=> 3-Oxodecanoyl-CoA + NADH + H+ (R04743, EC 1.1.1.35). Catalysed by 3-hydroxyacyl-CoA dehydrogenase: SL003B_3161.
(16) 3-Oxodecanoyl-CoA <=> Octanoyl-CoA + Acetyl-CoA. Reaction R03778. No gene is listed for this step.
(17) Octanoyl-CoA <=> trans-Oct-2-enoyl-CoA. Octanoyl-CoA + FAD <=> trans-Oct-2-enoyl-CoA + FADH2 (R03777, EC 1.3.8.7, 1.3.8.8). Catalysed by acyl-CoA dehydrogenase: SL003B_0529, SL003B_1859, SL003B_3921, acd; long-chain-acyl-CoA dehydrogenase: SL003B_3242.
(18) trans-Oct-2-enoyl-CoA <=> (S)-3-Hydroxyoctanoyl-CoA. (S)-3-Hydroxyoctanoyl-CoA <=> trans-Oct-2-enoyl-CoA + H2O (R04746, EC 4.2.1.17). Catalysed by enoyl-CoA hydratase: SL003B_4332; 3-hydroxyacyl-CoA dehydrogenase / enoyl-CoA hydratase / 3-hydroxybutyryl-CoA epimerase: SL003B_2514, fadB.
(19) (S)-3-Hydroxyoctanoyl-CoA <=> 3-Oxooctanoyl-CoA. (S)-3-Hydroxyoctanoyl-CoA + NAD+ <=> 3-Oxooctanoyl-CoA + NADH + H+ (R04745, EC 1.1.1.35). Catalysed by 3-hydroxyacyl-CoA dehydrogenase / enoyl-CoA hydratase / 3-hydroxybutyryl-CoA epimerase: SL003B_2514, fadB; 3-hydroxyacyl-CoA dehydrogenase: SL003B_3161.
(20) 3-Oxooctanoyl-CoA <=> Hexanoyl-CoA + Acetyl-CoA. Reaction R04747. No gene is listed for this step.
(21) Hexanoyl-CoA <=> trans-Hex-2-enoyl-CoA. Hexanoyl-CoA + FAD <=> trans-Hex-2-enoyl-CoA + FADH2 (R04751, EC 1.3.8.7, 1.3.8.8). Catalysed by acyl-CoA dehydrogenase: SL003B_0529, SL003B_1859, SL003B_3921, acd; long-chain-acyl-CoA dehydrogenase: SL003B_3242.
(22) trans-Hex-2-enoyl-CoA <=> (S)-Hydroxyhexanoyl-CoA. (S)-Hydroxyhexanoyl-CoA <=> trans-Hex-2-enoyl-CoA + H2O (R04749, EC 4.2.1.17). Catalysed by enoyl-CoA hydratase: SL003B_4332; 3-hydroxyacyl-CoA dehydrogenase / enoyl-CoA hydratase / 3-hydroxybutyryl-CoA epimerase: SL003B_2514, fadB.
(23) (S)-Hydroxyhexanoyl-CoA <=> 3-Oxohexanoyl-CoA. (S)-Hydroxyhexanoyl-CoA + NAD+ <=> 3-Oxohexanoyl-CoA + NADH + H+ (R04748, EC 1.1.1.35). Catalysed by 3-hydroxyacyl-CoA dehydrogenase / enoyl-CoA hydratase / 3-hydroxybutyryl-CoA epimerase: SL003B_2514, fadB; 3-hydroxyacyl-CoA dehydrogenase: SL003B_3161.
(24) 3-Oxohexanoyl-CoA <=> Butanoyl-CoA + Acetyl-CoA. Acetyl-CoA + Butanoyl-CoA <=> CoA + 3-Oxohexanoyl-CoA (R01177, EC 2.3.1.9). Catalysed by acetyl-CoA C-acetyltransferase: SL003B_0202, SL003B_1297, SL003B_2515, SL003B_3244, SL003B_3535.
(25) Butanoyl-CoA <=> Crotonoyl-CoA. Butanoyl-CoA + FAD <=> FADH2 + Crotonoyl-CoA (R01175, EC 1.3.8.7). Catalysed by acyl-CoA dehydrogenase: SL003B_0529, SL003B_1859, SL003B_3921, acd.
(26) Crotonoyl-CoA <=> (S)-3-Hydroxybutanoyl-CoA. (S)-3-Hydroxybutanoyl-CoA <=> Crotonoyl-CoA + H2O (R03026, EC 4.2.1.17). Catalysed by enoyl-CoA hydratase: SL003B_4332; 3-hydroxyacyl-CoA dehydrogenase / enoyl-CoA hydratase / 3-hydroxybutyryl-CoA epimerase: SL003B_2514, fadB.
(27) (S)-3-Hydroxybutanoyl-CoA <=> Acetoacetyl-CoA. (S)-3-Hydroxybutanoyl-CoA + NAD+ <=> Acetoacetyl-CoA + NADH + H+ (R01975, EC 1.1.1.35). Catalysed by 3-hydroxyacyl-CoA dehydrogenase / enoyl-CoA hydratase / 3-hydroxybutyryl-CoA epimerase: SL003B_2514, fadB; 3-hydroxyacyl-CoA dehydrogenase: SL003B_3161.
(28) Acetoacetyl-CoA <=> Acetyl-CoA. 2 Acetyl-CoA <=> CoA + Acetoacetyl-CoA (R00238, EC 2.3.1.9). Catalysed by acetyl-CoA C-acetyltransferase: SL003B_0202, SL003B_1297, SL003B_2515, SL003B_3244, SL003B_3535.

Ethylmalonyl pathway (module M00373, partly present)
(1) Acetyl-CoA <=> Acetoacetyl-CoA. Reaction R00238 (SL003B_0202, SL003B_1297, SL003B_2515, SL003B_3244, SL003B_3535), as in step 28 of module M00087.
(2) Acetoacetyl-CoA <=> (R)-3-Hydroxybutanoyl-CoA. (R)-3-Hydroxybutanoyl-CoA + NADP+ <=> Acetoacetyl-CoA + NADPH + H+ (R01977, EC 1.1.1.36). Catalysed by acetoacetyl-CoA reductase: SL003B_0203.
(3) (R)-3-Hydroxybutanoyl-CoA <=> Crotonoyl-CoA. (R)-3-Hydroxybutanoyl-CoA <=> Crotonoyl-CoA + H2O (R03027, EC 4.2.1.55). Catalysed by 3-hydroxybutyryl-CoA dehydratase: SL003B_3440, SL003B_3444.
(4) Crotonoyl-CoA <=> (2S)-Ethylmalonyl-CoA. (2S)-Ethylmalonyl-CoA + NADP+ <=> Crotonoyl-CoA + CO2 + NADPH + H+ (R09291, EC 1.3.1.85). Catalysed by crotonyl-CoA carboxylase/reductase: SL003B_0355.
(5) (2S)-Ethylmalonyl-CoA <=> (2R)-Ethylmalonyl-CoA (R09979, EC 5.1.99.1). Catalysed by methylmalonyl-CoA/ethylmalonyl-CoA epimerase: SL003B_2085.
(6) (2R)-Ethylmalonyl-CoA <=> (2S)-Methylsuccinyl-CoA (R09292, EC 5.4.99.63). Catalysed by ethylmalonyl-CoA mutase: SL003B_0357.
(7) (2S)-Methylsuccinyl-CoA <=> 2-Methylfumaryl-CoA. (2S)-Methylsuccinyl-CoA + Electron-transferring flavoprotein <=> 2-Methylfumaryl-CoA + Reduced electron-transferring flavoprotein (R09293, EC 1.3.8.12). Catalysed by (2S)-methylsuccinyl-CoA dehydrogenase: SL003B_0448.
(8) 2-Methylfumaryl-CoA <=> L-erythro-3-Methylmalyl-CoA. L-erythro-3-Methylmalyl-CoA <=> 2-Methylfumaryl-CoA + H2O (R05076, EC 4.2.1.148). Catalysed by 2-methylfumaryl-CoA hydratase: SL003B_0349.
(9) L-erythro-3-Methylmalyl-CoA <=> Propanoyl-CoA + Glyoxylate. Propanoyl-CoA + Glyoxylate <=> L-erythro-3-Methylmalyl-CoA (R00934, EC 4.1.3.24). Catalysed by malyl-CoA/(S)-citramalyl-CoA lyase: SL003B_2239.
(10) Glyoxylate <=> L-Malyl-CoA. L-Malyl-CoA <=> Acetyl-CoA + Glyoxylate (R00473, EC 4.1.3.24). Catalysed by malyl-CoA/(S)-citramalyl-CoA lyase: SL003B_2239.
(11) L-Malyl-CoA <=> (S)-Malate. Reaction R10612. No gene is listed for this step.
(12) From the product of step 9: Propanoyl-CoA <=> (S)-Methylmalonyl-CoA. Reaction R01859 (SL003B_1787, SL003B_1782), as in step 1 of module M00741.
(13) (S)-Methylmalonyl-CoA <=> (R)-Methylmalonyl-CoA. Reaction R02765 (SL003B_2085), as in step 2 of module M00741.
(14) (R)-Methylmalonyl-CoA <=> Succinyl-CoA. Reaction R00833 (SL003B_2981, mutA), as in step 3 of module M00741.

Cobalamin biosynthesis, anaerobic, uroporphyrinogen III => sirohydrochlorin => cobyrinate a,c-diamide (module M00924, partly present)
(1) Uroporphyrinogen III <=> Precorrin 2. 2 S-Adenosyl-L-methionine + Uroporphyrinogen III <=> 2 S-Adenosyl-L-homocysteine + Precorrin 2 (R03194, EC 2.1.1.107). Catalysed by uroporphyrin-III C-methyltransferase / precorrin-2 dehydrogenase / sirohydrochlorin ferrochelatase: cysG (SL003B_3534); uroporphyrin-III C-methyltransferase: SL003B_0575, cobA (SL003B_3906).
(2) Precorrin 2 <=> Sirohydrochlorin. Precorrin 2 + NAD+ <=> Sirohydrochlorin + NADH + H+ (R03947, EC 1.3.1.76). Catalysed by uroporphyrin-III C-methyltransferase / precorrin-2 dehydrogenase / sirohydrochlorin ferrochelatase: cysG.
(3) Sirohydrochlorin <=> Cobalt-sirohydrochlorin. Sirohydrochlorin + Cobalt ion <=> Cobalt-sirohydrochlorin + 2 H+ (R05807, EC 4.99.1.3). Catalysed by sirohydrochlorin cobaltochelatase: SL003B_3898.
(4) Cobalt-sirohydrochlorin <=> Cobalt-factor III. Cobalt-sirohydrochlorin + S-Adenosyl-L-methionine <=> Cobalt-factor III + S-Adenosyl-L-homocysteine (R05808, EC 2.1.1.151). Catalysed by precorrin-2/cobalt-factor-2 C20-methyltransferase: cobI (SL003B_3902).
(5) Cobalt-factor III <=> Cobalt-precorrin 4. S-Adenosyl-L-methionine + Cobalt-factor III + Reduced acceptor <=> S-Adenosyl-L-homocysteine + Cobalt-precorrin 4 + Acceptor (R11580, EC 2.1.1.272). Catalysed by cobalt-precorrin 5A hydrolase / cobalt-factor III methyltransferase / precorrin-3B C17-methyltransferase: cobJ (SL003B_3903).
(6) Cobalt-precorrin 4 <=> Cobalt-precorrin 5A. Cobalt-precorrin 4 + S-Adenosyl-L-methionine <=> Cobalt-precorrin 5A + S-Adenosyl-L-homocysteine (R05810, EC 2.1.1.271). Catalysed by precorrin-4/cobalt-precorrin-4 C11-methyltransferase: SL003B_3904.
(7) Cobalt-precorrin 5A <=> Cobalt-precorrin 5B. Cobalt-precorrin 5A + H2O <=> Cobalt-precorrin 5B + Acetaldehyde (R07772, EC 3.7.1.12). Catalysed by cobalt-precorrin 5A hydrolase / cobalt-factor III methyltransferase / precorrin-3B C17-methyltransferase: cobJ.
(8) Cobalt-precorrin 5B <=> Cobalt-precorrin 6. Cobalt-precorrin 5B + S-Adenosyl-L-methionine <=> Cobalt-precorrin 6 + S-Adenosyl-L-homocysteine (R07773, EC 2.1.1.195). Catalysed by cobalt-precorrin-5B (C1)-methyltransferase: cbiD (SL003B_3907).
(9) Cobalt-precorrin 6 <=> Cobalt-dihydro-precorrin 6. Cobalt-precorrin 6 + NADH + H+ <=> Cobalt-dihydro-precorrin 6 + NAD+ (R05812, EC 1.3.1.106). Catalysed by precorrin-6A/cobalt-precorrin-6A reductase: cobK (SL003B_3908).
(10) Cobalt-dihydro-precorrin 6 <=> Cobalt-precorrin 7. Cobalt-dihydro-precorrin 6 + S-Adenosyl-L-methionine <=> Cobalt-precorrin 7 + S-Adenosyl-L-homocysteine + CO2 (R07774, EC 2.1.1.196). Catalysed by precorrin-6B C5,15-methyltransferase / cobalt-precorrin-6B C5,C15-methyltransferase: SL003B_3901.
(11) Cobalt-precorrin 7 <=> Cobalt-precorrin 8. Cobalt-precorrin 7 + S-Adenosyl-L-methionine <=> Cobalt-precorrin 8 + S-Adenosyl-L-homocysteine (R07775, EC 2.1.1.289). Catalysed by precorrin-6B C5,15-methyltransferase / cobalt-precorrin-6B C5,C15-methyltransferase: SL003B_3901.
(12) Cobalt-precorrin 8 <=> Cobyrinate (R05814, EC 5.4.99.60). Catalysed by precorrin-8X/cobalt-precorrin-8 methylmutase: cobH (SL003B_3899).
(13) Cobyrinate <=> Cob(II)yrinate a,c diamide. Cobyrinate + 2 L-Glutamine + 2 ATP + 2 H2O <=> Cob(II)yrinate a,c diamide + 2 L-Glutamate + 2 ADP + 2 Orthophosphate (R05815, EC 6.3.5.11). Catalysed by cobyrinic acid a,c-diamide synthase: SL003B_3905.

3-Hydroxypropionate bi-cycle (module M00376, partly present)
(1) Acetyl-CoA <=> Malonyl-CoA. Reaction R00742 (accC, SL003B_2043, SL003B_0336, SL003B_0049, SL003B_0722, SL003B_2044), as in step 1 of module M00082.
(2) Malonyl-CoA <=> 3-Oxopropanoate. Reaction R00740. No gene is listed for this step.
(3) 3-Oxopropanoate <=> 3-Hydroxypropanoate. Reaction R09289. No gene is listed for this step.
